One subsystem of AGORA2 Aeromonas hydrophila subsp hydrophila ATCC 7966, a genome-scale metabolic model of Aeromonas hydrophila subsp hydrophila ATCC 7966, version 2.01: 130 reactions and 25 genes.

1. 10-methyl-undecanoyl-ACPmalonyl-[acyl-carrier-protein] C-acyltransferase (decarboxylating), EC 2.3.1.41
   10-methyl-undecanoyl-ACP + H+ + Malonyl-[acyl-carrier protein] => 12-methyl-3-oxo-tridecanoyl-ACP + acyl carrier protein + CO2  (cytosol)
   Genes: (g.26547.CDS.914 or g.26547.CDS.2911 or g.26547.CDS.2331) and g.26547.CDS.2111
   MetaNetX MNXR47572

2. 12-methyl-3-oxo-tridecanoyl-ACPNADP+ oxidoreductase, EC 1.1.1.100
   12-methyl-3-oxo-tridecanoyl-ACP + H+ + NADPH <=> 12-methyl-3-hydroxy-tridecanoyl-ACP + NADP+  (cytosol)
   Genes: g.26547.CDS.2011 or g.26547.CDS.2622 or g.26547.CDS.1943 or g.26547.CDS.3482 or g.26547.CDS.1484
   MetaNetX MNXR27700

3. 3-oxoacyl-[acyl-carrier-protein] synthase (n-C12:1), EC 2.3.1.41
   cis-dec-3-enoyl-[acyl-carrier protein] (n-C10:1) + H+ + Malonyl-[acyl-carrier protein] => 3-oxo-cis-dodec-5-enoyl-[acyl-carrier protein] + acyl carrier protein + CO2  (cytosol)

4. 12-methyl-tridecanoyl-ACPmalonyl-[acyl-carrier-protein] C-acyltransferase (decarboxylating), EC 2.3.1.41
   12-methyl-tridecanoyl-ACP + H+ + Malonyl-[acyl-carrier protein] => 14-methyl-3-oxo-pentadecanoyl-ACP + acyl carrier protein + CO2  (cytosol)
   Genes: g.26547.CDS.2111 and (g.26547.CDS.914 or g.26547.CDS.2331 or g.26547.CDS.2911)
   MetaNetX MNXR47573

5. 14-methyl-3-oxo-pentadecanoyl-ACPNADP+ oxidoreductase, EC 1.1.1.100
   14-methyl-3-oxo-pentadecanoyl-ACP + H+ + NADPH <=> 14-methyl-3-hydroxy-pentadecanoyl-ACP + NADP+  (cytosol)
   Genes: g.26547.CDS.2011 or g.26547.CDS.2622 or g.26547.CDS.1943 or g.26547.CDS.3482 or g.26547.CDS.1484
   MetaNetX MNXR27704

6. 3-oxoacyl-[acyl-carrier-protein] synthase (n-C16:1), EC 2.3.1.41
   H+ + Malonyl-[acyl-carrier protein] + cis-tetradec-7-enoyl-[acyl-carrier protein] (n-C14:1) => 3-oxo-cis-palm-9-eoyl-[acyl-carrier protein] + acyl carrier protein + CO2  (cytosol)

7. 3-oxoacyl-[acyl-carrier-protein] synthase (n-C18:0), EC 2.3.1.41
   H+ + Malonyl-[acyl-carrier protein] + Palmitoyl-ACP (n-C16:0ACP) => 3-Oxooctadecanoyl-[acyl-carrier protein] + acyl carrier protein + CO2  (cytosol)
   Genes: (g.26547.CDS.2331 or g.26547.CDS.2911 or g.26547.CDS.914) and g.26547.CDS.2111
   MetaNetX MNXR79893

8. 3-oxoacyl-[acyl-carrier-protein] reductase (n-C18:0), EC 1.1.1.100
   3-Oxooctadecanoyl-[acyl-carrier protein] + H+ + NADPH <=> (R)-3-Hydroxyoctadecanoyl-[acyl-carrier protein] + NADP+  (cytosol)
   Genes: g.26547.CDS.2011 or g.26547.CDS.1484 or g.26547.CDS.3482 or g.26547.CDS.1943 or g.26547.CDS.2622
   MetaNetX MNXR27735

9. 3-hydroxyacyl-[acyl-carrier-protein] dehydratase (n-C18:0), EC 4.2.1.59
   (R)-3-Hydroxyoctadecanoyl-[acyl-carrier protein] => H2O + trans-octadec-2-enoyl-[acyl-carrier protein]  (cytosol)
   MetaNetX MNXR27736

10. enoyl-[acyl-carrier-protein] reductase (NADH) (n-C18:0), EC 1.3.1.9
   H+ + NADH + trans-octadec-2-enoyl-[acyl-carrier protein] => NAD+ + Octadecanoyl-ACP (n-C18:0ACP)  (cytosol)
   MetaNetX MNXR27738

11. 3-oxoacyl-[acyl-carrier-protein] synthase (n-C18:1), EC 2.3.1.41
   H+ + cis-hexadec-9-enoyl-[acyl-carrier protein] (n-C16:1) + Malonyl-[acyl-carrier protein] => 3-oxo-cis-vacc-11-enoyl-[acyl-carrier protein] + acyl carrier protein + CO2  (cytosol)

12. 2-methylpropionyl-ACPmalonyl-[acyl-carrier-protein] C-acyltransferase (decarboxylating), EC 2.3.1.41
   2-methylpropionyl-ACP,isobutyryl-ACP + H+ + Malonyl-[acyl-carrier protein] => 4-methyl-3-oxo-pentanoyl-ACP + acyl carrier protein + CO2  (cytosol)
   Genes: g.26547.CDS.2111 and (g.26547.CDS.2911 or g.26547.CDS.2331 or g.26547.CDS.914)
   MetaNetX MNXR47568

13. 4-methyl-3-oxo-pentanoyl-ACPNADP+ oxidoreductase, EC 1.1.1.100
   4-methyl-3-oxo-pentanoyl-ACP + H+ + NADPH <=> 4-methyl-3-hydroxy-pentanoyl-ACP + NADP+  (cytosol)
   Genes: g.26547.CDS.3482 or g.26547.CDS.1484 or g.26547.CDS.2622 or g.26547.CDS.1943 or g.26547.CDS.2011
   MetaNetX MNXR27684

14. 3-methylbutanoyl-ACPmalonyl-[acyl-carrier-protein] C-acyltransferase (decarboxylating), EC 2.3.1.41
   3-methylbutanoyl-ACP,isovaleryl-ACP + H+ + Malonyl-[acyl-carrier protein] => 5-methyl-3-oxo-hexanoyl-ACP + acyl carrier protein + CO2  (cytosol)
   Genes: (g.26547.CDS.914 or g.26547.CDS.2911 or g.26547.CDS.2331) and g.26547.CDS.2111
   MetaNetX MNXR47561

15. 5-methyl-3-oxo-hexanoyl-ACPNADP+ oxidoreductase, EC 1.1.1.100
   5-methyl-3-oxo-hexanoyl-ACP + H+ + NADPH <=> 5-methyl-3-hydroxy-hexanoyl-ACP + NADP+  (cytosol)
   Genes: g.26547.CDS.2011 or g.26547.CDS.3482 or g.26547.CDS.1484 or g.26547.CDS.2622 or g.26547.CDS.1943
   MetaNetX MNXR27659

16. 5-methyl-3-hydroxy-hexanoyl-ACP hydro-lyase, EC 4.2.1.59
   5-methyl-3-hydroxy-hexanoyl-ACP => 5-methyl-trans-hex-2-enoyl-ACP + H2O  (cytosol)
   MetaNetX MNXR27660

17. 5mthex2eACP[c][e]:nad[c]P+ oxidoreductase (A-specific), EC 1.3.1.10
   5-methyl-trans-hex-2-enoyl-ACP + H+ + NADPH => 5-methyl-hexanoyl-ACP + NADP+  (cytosol)
   MetaNetX MNXR27661

18. 5-methyl-hexanoyl-ACPmalonyl-[acyl-carrier-protein] C-acyltransferase (decarboxylating), EC 2.3.1.41
   5-methyl-hexanoyl-ACP + H+ + Malonyl-[acyl-carrier protein] => 7-methyl-3-oxo-octanoyl-ACP + acyl carrier protein + CO2  (cytosol)
   Genes: (g.26547.CDS.914 or g.26547.CDS.2331 or g.26547.CDS.2911) and g.26547.CDS.2111
   MetaNetX MNXR47562

19. 7-methyl-3-oxo-octanoyl-ACPNADP+ oxidoreductase, EC 1.1.1.100
   7-methyl-3-oxo-octanoyl-ACP + H+ + NADPH <=> 7-methyl-3-hydroxy-octanoyl-ACP + NADP+  (cytosol)
   Genes: g.26547.CDS.1943 or g.26547.CDS.2622 or g.26547.CDS.1484 or g.26547.CDS.3482 or g.26547.CDS.2011
   MetaNetX MNXR27663

20. 7-methyl-3-hydroxy-octanoyl-ACP hydro-lyase, EC 4.2.1.59
   7-methyl-3-hydroxy-octanoyl-ACP => 7-methyl-trans-oct-2-enoyl-ACP + H2O  (cytosol)
   MetaNetX MNXR27664

21. 7mtoct2eACP[c][e]:nad[c]P+ oxidoreductase (A-specific), EC 1.3.1.10
   7-methyl-trans-oct-2-enoyl-ACP + H+ + NADPH => 7-methyl-octanoyl-ACP + NADP+  (cytosol)
   MetaNetX MNXR27665

22. 7-methyl-octanoyl-ACPmalonyl-[acyl-carrier-protein] C-acyltransferase (decarboxylating), EC 2.3.1.41
   7-methyl-octanoyl-ACP + H+ + Malonyl-[acyl-carrier protein] => 9-methyl-3-oxo-decanoyl-ACP + acyl carrier protein + CO2  (cytosol)
   Genes: g.26547.CDS.2111 and (g.26547.CDS.2331 or g.26547.CDS.2911 or g.26547.CDS.914)
   MetaNetX MNXR47563

23. 9-methyl-3-oxo-decanoyl-ACPNADP+ oxidoreductase, EC 1.1.1.100
   9-methyl-3-oxo-decanoyl-ACP + H+ + NADPH <=> 9-methyl-3-hydroxy-decanoyl-ACP + NADP+  (cytosol)
   Genes: g.26547.CDS.2011 or g.26547.CDS.3482 or g.26547.CDS.1484 or g.26547.CDS.2622 or g.26547.CDS.1943
   MetaNetX MNXR27667

24. 9-methyl-3-hydroxy-decanoyl-ACP hydro-lyase, EC 4.2.1.59
   9-methyl-3-hydroxy-decanoyl-ACP => 9-methyl-trans-dec-2-enoyl-ACP + H2O  (cytosol)
   MetaNetX MNXR27668

25. 9-methyl-trans-dec-2-enoyl-ACPNAD+ oxidoreductase (A-specific), EC 1.3.1.9
   9-methyl-trans-dec-2-enoyl-ACP + H+ + NADH => 9-methyl-decanoyl-ACP + NAD+  (cytosol)
   MetaNetX MNXR27715

26. 9-methyl-decanoyl-ACPmalonyl-[acyl-carrier-protein] C-acyltransferase (decarboxylating), EC 2.3.1.41
   9-methyl-decanoyl-ACP + H+ + Malonyl-[acyl-carrier protein] => 11-methyl-3-oxo-dodecanoyl-ACP + acyl carrier protein + CO2  (cytosol)
   Genes: (g.26547.CDS.2331 or g.26547.CDS.2911 or g.26547.CDS.914) and g.26547.CDS.2111
   MetaNetX MNXR47564

27. 11-methyl-3-oxo-dodecanoyl-ACPNADP+ oxidoreductase, EC 1.1.1.100
   11-methyl-3-oxo-dodecanoyl-ACP + H+ + NADPH <=> 11-methyl-3-hydroxy-dodecanoyl-ACP + NADP+  (cytosol)
   Genes: g.26547.CDS.2011 or g.26547.CDS.2622 or g.26547.CDS.1943 or g.26547.CDS.3482 or g.26547.CDS.1484
   MetaNetX MNXR27671

28. 11-methyl-3-hydroxy-dodecanoyl-ACP hydro-lyase, EC 4.2.1.59
   11-methyl-3-hydroxy-dodecanoyl-ACP => 11-methyl-trans-dodec-2-enoyl-ACP + H2O  (cytosol)
   MetaNetX MNXR27672

29. 11-methyl-trans-dodec-2-enoyl-ACPNAD+ oxidoreductase (A-specific), EC 1.3.1.9
   11-methyl-trans-dodec-2-enoyl-ACP + H+ + NADH => 11-methyl-dodecanoyl-ACP + NAD+  (cytosol)
   MetaNetX MNXR27716

30. 11-methyl-dodecanoyl-ACPmalonyl-[acyl-carrier-protein] C-acyltransferase (decarboxylating), EC 2.3.1.41
   11-methyl-dodecanoyl-ACP + H+ + Malonyl-[acyl-carrier protein] => 13-methyl-3-oxo-tetra-decanoyl-ACP + acyl carrier protein + CO2  (cytosol)
   Genes: g.26547.CDS.2111 and (g.26547.CDS.914 or g.26547.CDS.2911 or g.26547.CDS.2331)
   MetaNetX MNXR47565

31. 13-methyl-3-oxo-tetra-decanoyl-ACPNADP+ oxidoreductase, EC 1.1.1.100
   13-methyl-3-oxo-tetra-decanoyl-ACP + H+ + NADPH <=> 13-methyl-3-hydroxy-tetra-decanoyl-ACP + NADP+  (cytosol)
   Genes: g.26547.CDS.3482 or g.26547.CDS.1484 or g.26547.CDS.2622 or g.26547.CDS.1943 or g.26547.CDS.2011
   MetaNetX MNXR27675

32. 13-methyl-3-hydroxy-tetra-decanoyl-ACP hydro-lyase, EC 4.2.1.59
   13-methyl-3-hydroxy-tetra-decanoyl-ACP => 13-methyl-trans-tetra-dec-2-enoyl-ACP + H2O  (cytosol)
   MetaNetX MNXR27676

33. 13-methyl-trans-tetra-dec-2-enoyl-ACPNAD+ oxidoreductase (A-specific), EC 1.3.1.9
   13-methyl-trans-tetra-dec-2-enoyl-ACP + H+ + NADH => 13-methyl-tetra-decanoyl-ACP + NAD+  (cytosol)
   MetaNetX MNXR27717

34. 13-methyl-tetra-decanoyl-ACPmalonyl-[acyl-carrier-protein] C-acyltransferase (decarboxylating), EC 2.3.1.41
   13-methyl-tetra-decanoyl-ACP + H+ + Malonyl-[acyl-carrier protein] => 15-methyl-3-oxo-hexa-decanoyl-ACP + acyl carrier protein + CO2  (cytosol)
   Genes: g.26547.CDS.2111 and (g.26547.CDS.914 or g.26547.CDS.2331 or g.26547.CDS.2911)
   MetaNetX MNXR47566

35. 15-methyl-3-oxo-hexa-decanoyl-ACPNADP+ oxidoreductase, EC 1.1.1.100
   15-methyl-3-oxo-hexa-decanoyl-ACP + H+ + NADPH <=> 15-methyl-3-hydroxy-hexa-decanoyl-ACP + NADP+  (cytosol)
   Genes: g.26547.CDS.2011 or g.26547.CDS.3482 or g.26547.CDS.1484 or g.26547.CDS.2622 or g.26547.CDS.1943
   MetaNetX MNXR27679

36. 15-methyl-3-hydroxy-hexa-decanoyl-ACP hydro-lyase, EC 4.2.1.59
   15-methyl-3-hydroxy-hexa-decanoyl-ACP => 15-methyl-trans-hexa-dec-2-enoyl-ACP + H2O  (cytosol)
   MetaNetX MNXR27680

37. 15-methyl-trans-hexa-dec-2-enoyl-ACPNAD+ oxidoreductase (A-specific), EC 1.3.1.9
   15-methyl-trans-hexa-dec-2-enoyl-ACP + H+ + NADH => 15-methyl-hexa-decanoyl-ACP + NAD+  (cytosol)
   MetaNetX MNXR27718

38. 4-methyl-3-oxo-hexanoyl-ACPmalonyl-[acyl-carrier-protein] C-acyltransferase (decarboxylating), EC 2.3.1.41
   2-methylbutanoyl-ACP,2-methylbutyryl-ACP + H+ + Malonyl-[acyl-carrier protein] => 4-methyl-3-oxo-hexanoyl-ACP + acyl carrier protein + CO2  (cytosol)
   Genes: (g.26547.CDS.914 or g.26547.CDS.2911 or g.26547.CDS.2331) and g.26547.CDS.2111
   MetaNetX MNXR47554

39. 4-methyl-3-oxo-hexanoyl-ACPNADP+ oxidoreductase, EC 1.1.1.100
   4-methyl-3-oxo-hexanoyl-ACP + H+ + NADPH <=> 4-methyl-3-hydroxy-hexanoyl-ACP + NADP+  (cytosol)
   Genes: g.26547.CDS.2011 or g.26547.CDS.3482 or g.26547.CDS.1484 or g.26547.CDS.2622 or g.26547.CDS.1943
   MetaNetX MNXR27634

40. 4-methyl-3-hydroxy-hexanoyl-ACP hydro-lyase, EC 4.2.1.59
   4-methyl-3-hydroxy-hexanoyl-ACP => 4-methyl-trans-hex-2-enoyl-ACP + H2O  (cytosol)
   MetaNetX MNXR27635

41. 4mthex2eACP[c][e]:nad[c]P+ oxidoreductase (A-specific), EC 1.3.1.10
   4-methyl-trans-hex-2-enoyl-ACP + H+ + NADPH => 4-methyl-hexanoyl-ACP + NADP+  (cytosol)
   MetaNetX MNXR27636

42. 4-methyl-hexanoyl-ACPmalonyl-[acyl-carrier-protein] C-acyltransferase (decarboxylating), EC 2.3.1.41
   4-methyl-hexanoyl-ACP + H+ + Malonyl-[acyl-carrier protein] => 6-methyl-3-oxo-octanoyl-ACP + acyl carrier protein + CO2  (cytosol)
   Genes: (g.26547.CDS.914 or g.26547.CDS.2911 or g.26547.CDS.2331) and g.26547.CDS.2111
   MetaNetX MNXR47555

43. 6-methyl-3-oxo-octanoyl-ACPNADP+ oxidoreductase, EC 1.1.1.100
   6-methyl-3-oxo-octanoyl-ACP + H+ + NADPH <=> 6-methyl-3-hydroxy-octanoyl-ACP + NADP+  (cytosol)
   Genes: g.26547.CDS.2011 or g.26547.CDS.1484 or g.26547.CDS.3482 or g.26547.CDS.1943 or g.26547.CDS.2622
   MetaNetX MNXR27638

44. 6-methyl-3-hydroxy-octanoyl-ACP hydro-lyase, EC 4.2.1.59
   6-methyl-3-hydroxy-octanoyl-ACP => 6-methyl-trans-oct-2-enoyl-ACP + H2O  (cytosol)
   MetaNetX MNXR27639

45. 6-methyl-trans-oct-2-enoyl-ACPNAD+ oxidoreductase (A-specific), EC 1.3.1.9
   6-methyl-trans-oct-2-enoyl-ACP + H+ + NADH => 6-methyl-octanoyl-ACP + NAD+  (cytosol)
   MetaNetX MNXR27708

46. 6-methyl-octanoyl-ACPmalonyl-[acyl-carrier-protein] C-acyltransferase (decarboxylating), EC 2.3.1.41
   6-methyl-octanoyl-ACP + H+ + Malonyl-[acyl-carrier protein] => 8-methyl-3-oxo-decanoyl-ACP + acyl carrier protein + CO2  (cytosol)
   Genes: g.26547.CDS.2111 and (g.26547.CDS.914 or g.26547.CDS.2911 or g.26547.CDS.2331)
   MetaNetX MNXR47556

47. 8-methyl-3-oxo-decanoyl-ACPNADP+ oxidoreductase, EC 1.1.1.100
   8-methyl-3-oxo-decanoyl-ACP + H+ + NADPH <=> 8-methyl-3-hydroxy-decanoyl-ACP + NADP+  (cytosol)
   Genes: g.26547.CDS.2622 or g.26547.CDS.1943 or g.26547.CDS.3482 or g.26547.CDS.1484 or g.26547.CDS.2011
   MetaNetX MNXR27642

48. 8-methyl-3-hydroxy-decanoyl-ACP hydro-lyase, EC 4.2.1.59
   8-methyl-3-hydroxy-decanoyl-ACP => 8-methyl-trans-dec-2-enoyl-ACP + H2O  (cytosol)
   MetaNetX MNXR27643

49. 8-methyl-trans-dec-2-enoyl-ACPNAD+ oxidoreductase (A-specific), EC 1.3.1.9
   8-methyl-trans-dec-2-enoyl-ACP + H+ + NADH => 8-methyl-decanoyl-ACP + NAD+  (cytosol)
   MetaNetX MNXR27709

50. 8-methyl-decanoyl-ACPmalonyl-[acyl-carrier-protein] C-acyltransferase (decarboxylating), EC 2.3.1.41
   8-methyl-decanoyl-ACP + H+ + Malonyl-[acyl-carrier protein] => 10-methyl-3-oxo-dodecanoyl-ACP + acyl carrier protein + CO2  (cytosol)
   Genes: g.26547.CDS.2111 and (g.26547.CDS.2911 or g.26547.CDS.2331 or g.26547.CDS.914)
   MetaNetX MNXR47557

51. 10-methyl-3-oxo-dodecanoyl-ACPNADP+ oxidoreductase, EC 1.1.1.100
   10-methyl-3-oxo-dodecanoyl-ACP + H+ + NADPH <=> 10-methyl-3-hydroxy-dodecanoyl-ACP + NADP+  (cytosol)
   Genes: g.26547.CDS.2011 or g.26547.CDS.3482 or g.26547.CDS.1484 or g.26547.CDS.2622 or g.26547.CDS.1943
   MetaNetX MNXR27646

52. 10-methyl-3-hydroxy-dodecanoyl-ACP hydro-lyase, EC 4.2.1.59
   10-methyl-3-hydroxy-dodecanoyl-ACP => 10-methyl-trans-dodec-2-enoyl-ACP + H2O  (cytosol)
   MetaNetX MNXR27647

53. 10mtddec2eACP[c][e]:nad[c]P+ oxidoreductase (A-specific), EC 1.3.1.10
   10-methyl-trans-dodec-2-enoyl-ACP + H+ + NADPH => 10-methyl-dodecanoyl-ACP + NADP+  (cytosol)
   MetaNetX MNXR27648

54. 10-methyl-dodecanoyl-ACPmalonyl-[acyl-carrier-protein] C-acyltransferase (decarboxylating), EC 2.3.1.41
   10-methyl-dodecanoyl-ACP + H+ + Malonyl-[acyl-carrier protein] => 12-methyl-3-oxo-tetra-decanoyl-ACP + acyl carrier protein + CO2  (cytosol)
   Genes: g.26547.CDS.2111 and (g.26547.CDS.2911 or g.26547.CDS.2331 or g.26547.CDS.914)
   MetaNetX MNXR47558

55. 12-methyl-3-oxo-tetra-decanoyl-ACPNADP+ oxidoreductase, EC 1.1.1.100
   12-methyl-3-oxo-tetra-decanoyl-ACP + H+ + NADPH <=> 12-methyl-3-hydroxy-tetra-decanoyl-ACP + NADP+  (cytosol)
   Genes: g.26547.CDS.2011 or g.26547.CDS.1484 or g.26547.CDS.3482 or g.26547.CDS.1943 or g.26547.CDS.2622
   MetaNetX MNXR27650

56. 12-methyl-3-hydroxy-tetra-decanoyl-ACP hydro-lyase, EC 4.2.1.59
   12-methyl-3-hydroxy-tetra-decanoyl-ACP => 12-methyl-trans-tetra-dec-2-enoyl-ACP + H2O  (cytosol)
   MetaNetX MNXR27651

57. 12-methyl-trans-tetra-dec-2-enoyl-ACPNAD+ oxidoreductase (A-specific), EC 1.3.1.9
   12-methyl-trans-tetra-dec-2-enoyl-ACP + H+ + NADH => 12-methyl-tetra-decanoyl-ACP + NAD+  (cytosol)
   MetaNetX MNXR27711

58. 12-methyl-tetra-decanoyl-ACPmalonyl-[acyl-carrier-protein] C-acyltransferase (decarboxylating), EC 2.3.1.41
   12-methyl-tetra-decanoyl-ACP + H+ + Malonyl-[acyl-carrier protein] => 14-methyl-3-oxo-hexa-decanoyl-ACP + acyl carrier protein + CO2  (cytosol)
   Genes: g.26547.CDS.2111 and (g.26547.CDS.2331 or g.26547.CDS.2911 or g.26547.CDS.914)
   MetaNetX MNXR47559

59. 14-methyl-3-oxo-hexa-decanoyl-ACPNADP+ oxidoreductase, EC 1.1.1.100
   14-methyl-3-oxo-hexa-decanoyl-ACP + H+ + NADPH <=> 14-methyl-3-hydroxy-hexa-decanoyl-ACP + NADP+  (cytosol)
   Genes: g.26547.CDS.3482 or g.26547.CDS.1484 or g.26547.CDS.2622 or g.26547.CDS.1943 or g.26547.CDS.2011
   MetaNetX MNXR27654

60. 14-methyl-3-hydroxy-hexa-decanoyl-ACP hydro-lyase, EC 4.2.1.59
   14-methyl-3-hydroxy-hexa-decanoyl-ACP => 14-methyl-trans-hexa-dec-2-enoyl-ACP + H2O  (cytosol)
   MetaNetX MNXR27655

61. 14mtpalm2eACP[c][e]:nad[c]P+ oxidoreductase (A-specific), EC 1.3.1.10
   14-methyl-trans-hexa-dec-2-enoyl-ACP + H+ + NADPH => 14-methyl-hexa-decanoyl-ACP + NADP+  (cytosol)
   MetaNetX MNXR27656

62. 4-methyl-pentanoyl-ACPmalonyl-[acyl-carrier-protein] C-acyltransferase (decarboxylating), EC 2.3.1.41
   4-methyl-pentanoyl-ACP + H+ + Malonyl-[acyl-carrier protein] => 6-methyl-3-oxo-heptanoyl-ACP + acyl carrier protein + CO2  (cytosol)
   Genes: (g.26547.CDS.2331 or g.26547.CDS.2911 or g.26547.CDS.914) and g.26547.CDS.2111
   MetaNetX MNXR47569

63. 6-methyl-3-oxo-heptanoyl-ACPNADP+ oxidoreductase, EC 1.1.1.100
   6-methyl-3-oxo-heptanoyl-ACP + H+ + NADPH <=> 6-methyl-3-hydroxy-heptanoyl-ACP + NADP+  (cytosol)
   Genes: g.26547.CDS.1943 or g.26547.CDS.2622 or g.26547.CDS.1484 or g.26547.CDS.3482 or g.26547.CDS.2011
   MetaNetX MNXR27688

64. 6-methyl-heptanoyl-ACPmalonyl-[acyl-carrier-protein] C-acyltransferase (decarboxylating), EC 2.3.1.41
   6-methyl-heptanoyl-ACP + H+ + Malonyl-[acyl-carrier protein] => 8-methyl-3-oxo-nonanoyl-ACP + acyl carrier protein + CO2  (cytosol)
   Genes: g.26547.CDS.2111 and (g.26547.CDS.914 or g.26547.CDS.2331 or g.26547.CDS.2911)
   MetaNetX MNXR47570

65. 8-methyl-3-oxo-nonanoyl-ACPNADP+ oxidoreductase, EC 1.1.1.100
   8-methyl-3-oxo-nonanoyl-ACP + H+ + NADPH <=> 8-methyl-3-hydroxy-nonanoyl-ACP + NADP+  (cytosol)
   Genes: g.26547.CDS.2622 or g.26547.CDS.1943 or g.26547.CDS.3482 or g.26547.CDS.1484 or g.26547.CDS.2011
   MetaNetX MNXR27692

66. 8-methyl-nonanoyl-ACPmalonyl-[acyl-carrier-protein] C-acyltransferase (decarboxylating), EC 2.3.1.41
   8-methyl-nonanoyl-ACP + H+ + Malonyl-[acyl-carrier protein] => 10-methyl-3-oxo-undecanoyl-ACP + acyl carrier protein + CO2  (cytosol)
   Genes: g.26547.CDS.2111 and (g.26547.CDS.914 or g.26547.CDS.2911 or g.26547.CDS.2331)
   MetaNetX MNXR47571

67. 10-methyl-3-oxo-undecanoyl-ACPNADP+ oxidoreductase, EC 1.1.1.100
   10-methyl-3-oxo-undecanoyl-ACP + H+ + NADPH <=> 10-methyl-3-hydroxy-undecanoyl-ACP + NADP+  (cytosol)
   Genes: g.26547.CDS.1484 or g.26547.CDS.3482 or g.26547.CDS.1943 or g.26547.CDS.2622 or g.26547.CDS.2011
   MetaNetX MNXR27696

68. enoyl-[acyl-carrier-protein] reductase (NADH) (n-C12:1), EC 1.3.1.9
   H+ + NADH + trans-3-cis-5-dodecenoyl-[acyl-carrier protein] => cis-dodec-5-enoyl-[acyl-carrier protein] (n-C12:1) + NAD+  (cytosol)

69. 3-oxoacyl-[acyl-carrier-protein] synthase (n-C14:1), EC 2.3.1.41
   cis-dodec-5-enoyl-[acyl-carrier protein] (n-C12:1) + H+ + Malonyl-[acyl-carrier protein] => 3-oxo-cis-myristol-7-eoyl-[acyl-carrier protein] + acyl carrier protein + CO2  (cytosol)

70. 3-hydroxyacyl-CoA dehydratase (3-hydroxyisobutyryl-CoA), EC 4.2.1.17
   2-Methylprop-2-enoyl-CoA + H2O => (S)-3-Hydroxyisobutyryl-CoA  (cytosol)
   Genes: g.26547.CDS.836 or g.26547.CDS.3795 or g.26547.CDS.2835 or g.26547.CDS.1098
   MetaNetX MNXR32870

71. 3-hydroxyacyl-CoA ((R)-3-hydroxybutanoyl-CoA), EC 4.2.1.55
   (R)-3-hydroxybutanoyl-CoA(4-) <=> crotonoyl-CoA(4-) + H2O  (cytosol)
   Genes: g.26547.CDS.2064
   MetaNetX MNXR154

72. 3-hydroxyacyl-CoA dehydratase (3-hydroxybutanoyl-CoA), EC 4.2.1.17
   (S)-3-hydroxybutanoyl-CoA(4-) <=> crotonoyl-CoA(4-) + H2O  (cytosol)
   Genes: g.26547.CDS.1098 or g.26547.CDS.836 or g.26547.CDS.3795 or g.26547.CDS.2835
   MetaNetX MNXR1863

73. 2-Methylprop-2-enoyl-CoA (2-Methylbut-2-enoyl-CoA), EC 4.2.1.17
   2-methylcrotonoyl-CoA(4-) + H2O <=> (2S,3S)-3-hydroxy-2-methylbutanoyl-CoA(4-)  (cytosol)
   Genes: g.26547.CDS.1098 or g.26547.CDS.3795 or g.26547.CDS.836 or g.26547.CDS.2835
   MetaNetX MNXR1873

74. 3-hydroxyacyl-CoA dehydrogenase (2-Methylacetoacetyl-CoA), EC 1.1.1.35
   (2S,3S)-3-hydroxy-2-methylbutanoyl-CoA(4-) + NAD+ <=> 2-methylacetoacetyl-CoA(4-) + H+ + NADH  (cytosol)
   Genes: ((g.26547.CDS.836 or g.26547.CDS.2835) and unknown gene) or (g.26547.CDS.2835 or g.26547.CDS.836)
   MetaNetX MNXR2909

75. fatty-acid--CoA ligase (tetradecanoate)
   ATP + CoA + tetradecanoate (n-C14:0) <=> AMP + Diphosphate + Tetradecanoyl-CoA (n-C14:0CoA)  (cytosol)
   Genes: g.26547.CDS.3716 or g.26547.CDS.325 or g.26547.CDS.1770 or g.26547.CDS.844 or g.26547.CDS.2980 or g.26547.CDS.3664 or g.26547.CDS.730
   MetaNetX MNXR99145

76. C160 Fatty Acid Activation, EC 6.2.1.3
   ATP + CoA + Hexadecanoate (n-C16:0) => AMP + Palmitoyl-CoA (n-C16:0CoA) + Diphosphate  (cytosol)
   Genes: g.26547.CDS.325 or g.26547.CDS.3716 or g.26547.CDS.844 or g.26547.CDS.1770 or g.26547.CDS.3664 or g.26547.CDS.2980 or g.26547.CDS.730

77. Fatty-Acid- Coenzyme A Ligase (Hexadecenoate)
   ATP + CoA + Hexadecenoate (n-C16:1) <=> AMP + Hexadecenoyl-CoA (n-C16:1CoA) + Diphosphate  (cytosol)
   Genes: g.26547.CDS.2980 or g.26547.CDS.3664 or g.26547.CDS.730 or g.26547.CDS.325 or g.26547.CDS.3716 or g.26547.CDS.844 or g.26547.CDS.1770
   MetaNetX MNXR99156

78. C180 Fatty Acid Activation, EC 6.2.1.3
   ATP + CoA + octadecanoate (n-C18:0) => AMP + Diphosphate + Stearoyl-CoA (n-C18:0CoA)  (cytosol)
   Genes: g.26547.CDS.325 or g.26547.CDS.3716 or g.26547.CDS.1770 or g.26547.CDS.844 or g.26547.CDS.3664 or g.26547.CDS.2980 or g.26547.CDS.730

79. C181 Fatty Acid Activation, EC 6.2.1.3
   ATP + CoA + octadecenoate (n-C18:1) => AMP + Octadecenoyl-CoA (n-C18:1CoA) + Diphosphate  (cytosol)
   Genes: g.26547.CDS.3716 or g.26547.CDS.325 or g.26547.CDS.844 or g.26547.CDS.1770 or g.26547.CDS.2980 or g.26547.CDS.3664 or g.26547.CDS.730

80. fatty-acid--CoA ligase (ANTEISO15), EC 6.2.1.3
   ATP + CoA + Fatty acid (Anteiso-C15:0) <=> fa4coa,Anteiso-C15:0 CoA Anteisopentadecanoyl-CoA + AMP + Diphosphate  (cytosol)
   Genes: g.26547.CDS.325 or g.26547.CDS.3716 or g.26547.CDS.844 or g.26547.CDS.1770 or g.26547.CDS.2980 or g.26547.CDS.3664 or g.26547.CDS.730
   MetaNetX MNXR27602

81. fatty-acid--CoA ligase (ANTEISO17), EC 6.2.1.3
   ATP + CoA + Fatty acid (Anteiso-C17:0) <=> fa12coa,Anteiso-C17:0 CoA Anteisoheptadecanoyl-CoA + AMP + Diphosphate  (cytosol)
   Genes: g.26547.CDS.1770 or g.26547.CDS.844 or g.26547.CDS.325 or g.26547.CDS.3716 or g.26547.CDS.730 or g.26547.CDS.2980 or g.26547.CDS.3664
   MetaNetX MNXR27605

82. fatty-acid--CoA ligase (ISO14), EC 6.2.1.3
   ATP + CoA + Fatty acid (Iso-C14:0) <=> AMP + fa1coa,Iso-C14:0 CoA Isotetradecanoyl-CoA + Diphosphate  (cytosol)
   Genes: g.26547.CDS.1770 or g.26547.CDS.844 or g.26547.CDS.3716 or g.26547.CDS.325 or g.26547.CDS.730 or g.26547.CDS.3664 or g.26547.CDS.2980
   MetaNetX MNXR27601

83. fatty-acid--CoA ligase (ISO15), EC 6.2.1.3
   ATP + CoA + Fatty acid (Iso-C15:0) <=> AMP + fa3coa,Iso-C15:0 CoA Isopentadecanoyl-CoA + Diphosphate  (cytosol)
   Genes: g.26547.CDS.730 or g.26547.CDS.3664 or g.26547.CDS.2980 or g.26547.CDS.844 or g.26547.CDS.1770 or g.26547.CDS.3716 or g.26547.CDS.325
   MetaNetX MNXR27603

84. fatty-acid--CoA ligase (ISO16), EC 6.2.1.3
   ATP + CoA + Fatty acid (iso-C16:0) <=> AMP + fa6coa,Iso-C16:0 CoA Isohexadecanoyl-CoA + Diphosphate  (cytosol)
   Genes: g.26547.CDS.3664 or g.26547.CDS.2980 or g.26547.CDS.730 or g.26547.CDS.3716 or g.26547.CDS.325 or g.26547.CDS.844 or g.26547.CDS.1770
   MetaNetX MNXR27604

85. fatty-acid--CoA ligase (ISO17), EC 6.2.1.3
   ATP + CoA + Fatty acid (Iso-C17:0) <=> AMP + fa11coa, Iso-C17:0 CoA Isoheptadecanoyl-CoA + Diphosphate  (cytosol)
   Genes: g.26547.CDS.844 or g.26547.CDS.1770 or g.26547.CDS.3716 or g.26547.CDS.325 or g.26547.CDS.730 or g.26547.CDS.2980 or g.26547.CDS.3664
   MetaNetX MNXR27606

86. 3-hydroxyacyl-CoA dehydrogenase (acetoacetyl-CoA), EC 1.1.1.35
   Acetoacetyl-CoA + H+ + NADH <=> (S)-3-hydroxybutanoyl-CoA(4-) + NAD+  (cytosol)
   Genes: (unknown gene and (g.26547.CDS.2835 or g.26547.CDS.836)) or (g.26547.CDS.2835 or g.26547.CDS.836)
   MetaNetX MNXR2899

87. 3-hydroxyacyl-CoA dehydrogenase (3-oxohexanoyl-CoA), EC 1.1.1.35
   3-Oxohexanoyl-CoA + H+ + NADH <=> (S)-3-Hydroxyhexanoyl-CoA + NAD+  (cytosol)
   Genes: (unknown gene and (g.26547.CDS.2835 or g.26547.CDS.836)) or (g.26547.CDS.2835 or g.26547.CDS.836)
   MetaNetX MNXR2901

88. 3-hydroxyacyl-CoA dehydrogenase (3-oxooctanoyl-CoA), EC 1.1.1.35
   3-Oxooctanoyl-CoA + H+ + NADH <=> (S)-3-Hydroxyoctanoyl-CoA + NAD+  (cytosol)
   Genes: ((g.26547.CDS.2835 or g.26547.CDS.836) and unknown gene) or (g.26547.CDS.2835 or g.26547.CDS.836)
   MetaNetX MNXR2902

89. 3-hydroxyacyl-CoA dehydratase (3-hydroxyoctanoyl-CoA), EC 4.2.1.17
   (S)-3-Hydroxyoctanoyl-CoA <=> H2O + trans-Oct-2-enoyl-CoA  (cytosol)
   Genes: g.26547.CDS.836 or g.26547.CDS.3795 or g.26547.CDS.2835 or g.26547.CDS.1098
   MetaNetX MNXR1867

90. acyl-CoA dehydrogenase (octanoyl-CoA), reversed, EC 1.3.8.7, 1.3.8.8
   H+ + NADH + trans-Oct-2-enoyl-CoA => NAD+ + Octanoyl-CoA (n-C8:0CoA)  (cytosol)
   Genes: g.26547.CDS.1987 or g.26547.CDS.1018
   MetaNetX MNXR415

91. 3-hydroxyacyl-CoA dehydrogenase (3-oxodecanoyl-CoA), EC 1.1.1.35
   3-Oxodecanoyl-CoA + H+ + NADH <=> (S)-3-Hydroxydecanoyl-CoA + NAD+  (cytosol)
   Genes: ((g.26547.CDS.2835 or g.26547.CDS.836) and unknown gene) or (g.26547.CDS.2835 or g.26547.CDS.836)
   MetaNetX MNXR2903

92. 3-hydroxyacyl-CoA dehydratase (3-hydroxydecanoyl-CoA), EC 4.2.1.17
   (S)-3-Hydroxydecanoyl-CoA <=> trans-Dec-2-enoyl-CoA + H2O  (cytosol)
   Genes: g.26547.CDS.2835 or g.26547.CDS.836 or g.26547.CDS.3795 or g.26547.CDS.1098
   MetaNetX MNXR1868

93. acyl-CoA dehydrogenase (decanoyl-CoA), reversed, EC 1.3.8.7, 1.3.8.8
   trans-Dec-2-enoyl-CoA + H+ + NADH => Decanoyl-CoA (n-C10:0CoA) + NAD+  (cytosol)
   Genes: g.26547.CDS.1987 or g.26547.CDS.1018
   MetaNetX MNXR417

94. 3-hydroxyacyl-CoA dehydrogenase (3-oxododecanoyl-CoA), EC 1.1.1.35
   3-Oxododecanoyl-CoA + H+ + NADH <=> (S)-3-Hydroxydodecanoyl-CoA + NAD+  (cytosol)
   Genes: ((g.26547.CDS.836 or g.26547.CDS.2835) and unknown gene) or (g.26547.CDS.836 or g.26547.CDS.2835)
   MetaNetX MNXR2904

95. 3-hydroxyacyl-CoA dehydratase (3-hydroxydodecanoyl-CoA), EC 4.2.1.17
   (S)-3-Hydroxydodecanoyl-CoA <=> trans-Dodec-2-enoyl-CoA + H2O  (cytosol)
   Genes: g.26547.CDS.2835 or g.26547.CDS.836 or g.26547.CDS.3795 or g.26547.CDS.1098
   MetaNetX MNXR1869

96. acyl-CoA dehydrogenase (dodecanoyl-CoA), reversed, EC 1.3.8.7, 1.3.8.8
   trans-Dodec-2-enoyl-CoA + H+ + NADH => Dodecanoyl-CoA (n-C12:0CoA) + NAD+  (cytosol)
   Genes: g.26547.CDS.1018 or g.26547.CDS.1987
   MetaNetX MNXR419

97. 3-hydroxyacyl-CoA dehydrogenase (3-oxotetradecanoyl-CoA), EC 1.1.1.35
   3-Oxotetradecanoyl-CoA + H+ + NADH <=> (S)-3-Hydroxytetradecanoyl-CoA + NAD+  (cytosol)
   Genes: ((g.26547.CDS.2835 or g.26547.CDS.836) and unknown gene) or (g.26547.CDS.2835 or g.26547.CDS.836)
   MetaNetX MNXR2905

98. 3-hydroxyacyl-CoA dehydratase (3-hydroxytetradecanoyl-CoA), EC 4.2.1.17
   (S)-3-Hydroxytetradecanoyl-CoA <=> H2O + trans-Tetradec-2-enoyl-CoA  (cytosol)
   Genes: g.26547.CDS.1098 or g.26547.CDS.2835 or g.26547.CDS.3795 or g.26547.CDS.836
   MetaNetX MNXR1870

99. acyl-CoA dehydrogenase (tetradecanoyl-CoA), reversed, EC 1.3.8.7, 1.3.8.8
   H+ + NADH + trans-Tetradec-2-enoyl-CoA => NAD+ + Tetradecanoyl-CoA (n-C14:0CoA)  (cytosol)
   Genes: g.26547.CDS.1987 or g.26547.CDS.1018
   MetaNetX MNXR421

100. 3-hydroxyacyl-CoA dehydrogenase (3-oxohexadecanoyl-CoA), EC 1.1.1.35
   3-oxopalmitoyl-CoA(4-) + H+ + NADH <=> (S)-3-Hydroxyhexadecanoyl-CoA + NAD+  (cytosol)
   Genes: ((g.26547.CDS.836 or g.26547.CDS.2835) and unknown gene) or (g.26547.CDS.2835 or g.26547.CDS.836)
   MetaNetX MNXR2906

101. 3-hydroxyacyl-CoA dehydratase (3-hydroxyhexadecanoyl-CoA), EC 4.2.1.17
   (S)-3-Hydroxyhexadecanoyl-CoA <=> H2O + trans-Hexadec-2-enoyl-CoA  (cytosol)
   Genes: g.26547.CDS.2835 or g.26547.CDS.836 or g.26547.CDS.3795 or g.26547.CDS.1098
   MetaNetX MNXR1871

102. acyl-CoA dehydrogenase (hexadecanoyl-CoA), irreversible, EC 1.3.8.7, 1.3.8.8
   H+ + trans-Hexadec-2-enoyl-CoA + NADH => NAD+ + Palmitoyl-CoA (n-C16:0CoA)  (cytosol)
   Genes: g.26547.CDS.1987 or g.26547.CDS.1018
   MetaNetX MNXR423

103. 3-hydroxyadipyl-CoA dehydrogenase (NADH), EC 1.1.1.35
   (3S)-3-Hydroxyadipyl-CoA + NAD+ => H+ + NADH + 3-Oxoadipyl-CoA  (cytosol)
   Genes: (unknown gene and (g.26547.CDS.2835 or g.26547.CDS.836)) or (g.26547.CDS.836 or g.26547.CDS.2835)
   MetaNetX MNXR60328

104. beta-ketoacyl-ACP synthase, EC 2.3.1.41
   Acetyl-ACP + H+ + Malonyl-[acyl-carrier protein] => acyl carrier protein + Acetoacetyl-ACP + CO2  (cytosol)
   Genes: (g.26547.CDS.2111 and (g.26547.CDS.2911 or g.26547.CDS.2331 or g.26547.CDS.914)) or g.26547.CDS.1463
   MetaNetX MNXR83172

105. 3-oxoacyl-[acyl-carrier-protein] reductase (n-C4:0), EC 1.1.1.100
   Acetoacetyl-ACP + H+ + NADPH <=> (3R)-3-Hydroxyacyl-[acyl-carrier protein] + NADP+  (cytosol)
   Genes: g.26547.CDS.2011 or g.26547.CDS.3482 or g.26547.CDS.1484 or g.26547.CDS.2622 or g.26547.CDS.1943
   MetaNetX MNXR74285

106. 3-hydroxyacyl-[acyl-carrier-protein] dehydratase (n-C4:0), EC 4.2.1.59
   (3R)-3-Hydroxyacyl-[acyl-carrier protein] => But-2-enoyl-[acyl-carrier protein] + H2O  (cytosol)
   Genes: g.26547.CDS.2208
   MetaNetX MNXR71008

107. enoyl-[acyl-carrier-protein] reductase (NADH) (n-C4:0), EC 1.3.1.9
   But-2-enoyl-[acyl-carrier protein] + H+ + NADH => Butyryl-ACP (n-C4:0ACP) + NAD+  (cytosol)

108. 3-oxoacyl-[acyl-carrier-protein] synthase (n-C6:0), EC 2.3.1.41
   Butyryl-ACP (n-C4:0ACP) + H+ + Malonyl-[acyl-carrier protein] => 3-Oxohexanoyl-[acyl-carrier protein] + acyl carrier protein + CO2  (cytosol)
   Genes: (g.26547.CDS.2111 and (g.26547.CDS.2331 or g.26547.CDS.2911 or g.26547.CDS.914)) or g.26547.CDS.1463
   MetaNetX MNXR81385

109. 3-oxoacyl-[acyl-carrier-protein] reductase (n-C6:0), EC 1.1.1.100
   3-Oxohexanoyl-[acyl-carrier protein] + H+ + NADPH <=> (R)-3-Hydroxyhexanoyl-[acyl-carrier protein] + NADP+  (cytosol)
   Genes: g.26547.CDS.2011 or g.26547.CDS.3482 or g.26547.CDS.1484 or g.26547.CDS.2622 or g.26547.CDS.1943
   MetaNetX MNXR68190

110. 3-hydroxyacyl-[acyl-carrier-protein] dehydratase (n-C6:0), EC 4.2.1.59
   (R)-3-Hydroxyhexanoyl-[acyl-carrier protein] => H2O + trans-Hex-2-enoyl-[acyl-carrier protein]  (cytosol)
   Genes: g.26547.CDS.2208
   MetaNetX MNXR68177

111. enoyl-[acyl-carrier-protein] reductase (NADH) (n-C6:0), EC 1.3.1.9
   H+ + NADH + trans-Hex-2-enoyl-[acyl-carrier protein] => Hexanoyl-ACP (n-C6:0ACP) + NAD+  (cytosol)
   MetaNetX MNXR68780

112. 3-oxoacyl-[acyl-carrier-protein] synthase (n-C8:0), EC 2.3.1.41
   H+ + Hexanoyl-ACP (n-C6:0ACP) + Malonyl-[acyl-carrier protein] => 3-Oxooctanoyl-[acyl-carrier protein] + acyl carrier protein + CO2  (cytosol)
   Genes: (g.26547.CDS.2111 and (g.26547.CDS.2911 or g.26547.CDS.2331 or g.26547.CDS.914)) or g.26547.CDS.1463
   MetaNetX MNXR81386

113. 3-oxoacyl-[acyl-carrier-protein] reductase (n-C8:0), EC 1.1.1.100
   3-Oxooctanoyl-[acyl-carrier protein] + H+ + NADPH <=> (R)-3-Hydroxyoctanoyl-[acyl-carrier protein] + NADP+  (cytosol)
   Genes: g.26547.CDS.2011 or g.26547.CDS.1943 or g.26547.CDS.2622 or g.26547.CDS.1484 or g.26547.CDS.3482
   MetaNetX MNXR68191

114. 3-hydroxyacyl-[acyl-carrier-protein] dehydratase (n-C8:0), EC 4.2.1.59
   (R)-3-Hydroxyoctanoyl-[acyl-carrier protein] => H2O + trans-Oct-2-enoyl-[acyl-carrier protein]  (cytosol)
   Genes: g.26547.CDS.2208
   MetaNetX MNXR68178

115. enoyl-[acyl-carrier-protein] reductase (NADH) (n-C8:0), EC 1.3.1.9
   H+ + NADH + trans-Oct-2-enoyl-[acyl-carrier protein] => NAD+ + Octanoyl-ACP (n-C8:0ACP)  (cytosol)
   MetaNetX MNXR68782

116. 3-oxoacyl-[acyl-carrier-protein] synthase (n-C10:0), EC 2.3.1.41
   H+ + Malonyl-[acyl-carrier protein] + Octanoyl-ACP (n-C8:0ACP) => 3-Oxodecanoyl-[acyl-carrier protein] + acyl carrier protein + CO2  (cytosol)
   Genes: ((g.26547.CDS.2911 or g.26547.CDS.2331 or g.26547.CDS.914) and g.26547.CDS.2111) or g.26547.CDS.1463
   MetaNetX MNXR81380

117. 3-oxoacyl-[acyl-carrier-protein] reductase (n-C10:0), EC 1.1.1.100
   3-Oxodecanoyl-[acyl-carrier protein] + H+ + NADPH <=> (R)-3-Hydroxydecanoyl-[acyl-carrier protein] + NADP+  (cytosol)
   Genes: g.26547.CDS.2011 or g.26547.CDS.2622 or g.26547.CDS.1943 or g.26547.CDS.3482 or g.26547.CDS.1484
   MetaNetX MNXR68183

118. 3-hydroxyacyl-[acyl-carrier-protein] dehydratase (n-C10:0), EC 4.2.1.59
   (R)-3-Hydroxydecanoyl-[acyl-carrier protein] => H2O + trans-Dec-2-enoyl-[acyl-carrier protein]  (cytosol)
   Genes: g.26547.CDS.2208 or g.26547.CDS.2208
   MetaNetX MNXR68167

119. enoyl-[acyl-carrier-protein] reductase (NADH) (n-C10:0), EC 1.3.1.9
   H+ + NADH + trans-Dec-2-enoyl-[acyl-carrier protein] => Decanoyl-ACP (n-C10:0ACP) + NAD+  (cytosol)
   MetaNetX MNXR68768

120. 3-oxoacyl-[acyl-carrier-protein] synthase (n-C12:0), EC 2.3.1.41
   Decanoyl-ACP (n-C10:0ACP) + H+ + Malonyl-[acyl-carrier protein] => 3-Oxododecanoyl-[acyl-carrier protein] + acyl carrier protein + CO2  (cytosol)
   Genes: (g.26547.CDS.2111 and (g.26547.CDS.914 or g.26547.CDS.2331 or g.26547.CDS.2911)) or g.26547.CDS.1463
   MetaNetX MNXR81381

121. 3-oxoacyl-[acyl-carrier-protein] reductase (n-C12:0), EC 1.1.1.100
   3-Oxododecanoyl-[acyl-carrier protein] + H+ + NADPH <=> (R)-3-Hydroxydodecanoyl-[acyl-carrier protein] + NADP+  (cytosol)
   Genes: g.26547.CDS.2011 or g.26547.CDS.1484 or g.26547.CDS.3482 or g.26547.CDS.1943 or g.26547.CDS.2622
   MetaNetX MNXR68184

122. 3-hydroxyacyl-[acyl-carrier-protein] dehydratase (n-C12:0), EC 4.2.1.59
   (R)-3-Hydroxydodecanoyl-[acyl-carrier protein] => H2O + trans-Dodec-2-enoyl-[acyl-carrier protein]  (cytosol)
   Genes: g.26547.CDS.2208 or g.26547.CDS.2208
   MetaNetX MNXR68168

123. enoyl-[acyl-carrier-protein] reductase (NADH) (n-C12:0), EC 1.3.1.9
   H+ + NADH + trans-Dodec-2-enoyl-[acyl-carrier protein] => Dodecanoyl-ACP (n-C12:0ACP) + NAD+  (cytosol)
   MetaNetX MNXR68770

124. 3-oxoacyl-[acyl-carrier-protein] synthase (n-C14:0), EC 2.3.1.41
   Dodecanoyl-ACP (n-C12:0ACP) + H+ + Malonyl-[acyl-carrier protein] => 3-Oxotetradecanoyl-[acyl-carrier protein] + acyl carrier protein + CO2  (cytosol)
   Genes: (g.26547.CDS.2111 and (g.26547.CDS.2911 or g.26547.CDS.2331 or g.26547.CDS.914)) or g.26547.CDS.1463
   MetaNetX MNXR81382

125. 3-oxoacyl-[acyl-carrier-protein] reductase (n-C14:0), EC 1.1.1.100
   3-Oxotetradecanoyl-[acyl-carrier protein] + H+ + NADPH <=> (R)-3-Hydroxytetradecanoyl-[acyl-carrier protein] + NADP+  (cytosol)
   Genes: g.26547.CDS.3482 or g.26547.CDS.1484 or g.26547.CDS.2622 or g.26547.CDS.1943 or g.26547.CDS.2011
   MetaNetX MNXR68185

126. 3-hydroxyacyl-[acyl-carrier-protein] dehydratase (n-C14:0), EC 4.2.1.59
   (R)-3-Hydroxytetradecanoyl-[acyl-carrier protein] => H2O + trans-Tetradec-2-enoyl-[acyl-carrier protein]  (cytosol)
   Genes: g.26547.CDS.2208
   MetaNetX MNXR68170

127. enoyl-[acyl-carrier-protein] reductase (NADH) (n-C14:0), EC 1.3.1.9
   H+ + NADH + trans-Tetradec-2-enoyl-[acyl-carrier protein] => Myristoyl-ACP (n-C14:0ACP) + NAD+  (cytosol)
   MetaNetX MNXR68773

128. 3-oxoacyl-[acyl-carrier-protein] synthase (n-C16:0), EC 2.3.1.41
   H+ + Malonyl-[acyl-carrier protein] + Myristoyl-ACP (n-C14:0ACP) => 3-Oxohexadecanoyl-[acyl-carrier protein] + acyl carrier protein + CO2  (cytosol)
   Genes: ((g.26547.CDS.914 or g.26547.CDS.2911 or g.26547.CDS.2331) and g.26547.CDS.2111) or g.26547.CDS.1463
   MetaNetX MNXR81383

129. 3-oxoacyl-[acyl-carrier-protein] reductase (n-C16:0), EC 1.1.1.100
   3-Oxohexadecanoyl-[acyl-carrier protein] + H+ + NADPH <=> R-3-hydroxypalmitoyl-[acyl-carrier protein] + NADP+  (cytosol)
   Genes: g.26547.CDS.2011 or g.26547.CDS.1484 or g.26547.CDS.3482 or g.26547.CDS.1943 or g.26547.CDS.2622
   MetaNetX MNXR68186

130. 3-hydroxyacyl-[acyl-carrier-protein] dehydratase (n-C16:0), EC 4.2.1.59
   R-3-hydroxypalmitoyl-[acyl-carrier protein] => H2O + trans-Hexadec-2-enoyl-[acyl-carrier protein]  (cytosol)
   Genes: g.26547.CDS.2208
   MetaNetX MNXR68172

Genes: g.26547.CDS.2208, g.26547.CDS.2011, g.26547.CDS.2622, g.26547.CDS.1943, g.26547.CDS.3482, g.26547.CDS.1484, g.26547.CDS.2911, g.26547.CDS.2331, g.26547.CDS.914, g.26547.CDS.2111, g.26547.CDS.1463, g.26547.CDS.1987, g.26547.CDS.1018, g.26547.CDS.1098, g.26547.CDS.836, g.26547.CDS.3795, g.26547.CDS.2835, g.26547.CDS.2064, g.26547.CDS.3716, g.26547.CDS.325, g.26547.CDS.1770, g.26547.CDS.844, g.26547.CDS.2980, g.26547.CDS.3664, g.26547.CDS.730

Subsystem: Fatty acid synthesis